One subsystem of bin_26_operams (gzampieri/coco_paper), a genome-scale metabolic model of an organism or community that the file does not name: 11 reactions and 10 genes.
The model file names no subsystems; reactions are grouped by the subsystem or pathway that their identifiers have in BiGG, VMH, KEGG or MetaCyc, so a group may be only a fragment of its pathway.

- Cys-Gly + H2O => L-Cysteine + Glycine in the cytosol. Alanyl aminopeptidase (cys-gly) (EC 3.4.13.18), encoded by bin_26_operams__5_107.
- L-Cysteine + H2O => Hydrogen sulfide + Ammonium + Pyruvate in the cytosol. Cysteine Desulfhydrase (EC 4.4.1.8), encoded by bin_26_operams__5_95.
- O-Acetyl-L-serine + Hydrogen sulfide => Acetate + L-Cysteine + H+ in the cytosol. Cysteine synthase (EC 2.5.1.65), encoded by bin_26_operams__5_109 or bin_26_operams__5_125.
- L-Cysteine => L-Alanine + Sulfur in the cytosol. Cysteine desulfurase, encoded by bin_26_operams__5_107.
- ATP + GTP + H2O + Sulfate => Adenosine 5'-phosphosulfate + GDP + Phosphate + Diphosphate in the cytosol. Sulfate adenyltransferase (EC 2.7.7.4), encoded by bin_26_operams__3_117.
- Adenosine 5'-phosphosulfate + ATP => ADP + H+ + 3'-Phosphoadenylyl sulfate in the cytosol. Adenylyl-sulfate kinase (EC 2.7.1.25), encoded by bin_26_operams__3_117 or bin_26_operams__9_4.
- 3'-Phosphoadenylyl sulfate + Reduced thioredoxin => 2 H+ + Adenosine 3',5'-bisphosphate + Sulfite + Oxidized thioredoxin in the cytosol. Phosphoadenylyl-sulfate reductase (thioredoxin) (EC 1.8.4.8), encoded by bin_26_operams__3_43.
- H2O + Adenosine 3',5'-bisphosphate => AMP + Phosphate in the cytosol. 3',5'-bisphosphate nucleotidase (EC 3.1.3.7), no gene assigned.
- Acetyl-CoA + L-Serine <=> O-Acetyl-L-serine + CoA in the cytosol. Serine O-acetyltransferase (EC 2.3.1.30), encoded by bin_26_operams__11_44 or bin_26_operams__5_126.
- NAD+ + Sl L c <=> H+ + NADH + 3spyr c in the cytosol. L-sulfolactate dehydrogenase (NAD+) (EC 1.1.1.310), encoded by bin_26_operams__15_28.
- H2 + Thiosulfate => Hydrogen sulfide + Sulfite in the cytosol. TSR, no gene assigned.

Subsystem: Cysteine Metabolism